One subsystem of Model Exported from COBRA Toolbox (VorholtLab/PhyllosphereDynamics), a genome-scale metabolic model of an organism or community that the file does not name: 3 reactions and 4 genes.

reaction | equation | compartment | EC | gene rule | PMID
Raffinose hydrolyzing enzyme | H_2O + Raffinose -> D-Fructose + Melibiose | cytosol | 3.2.1.26 | WP_062438143.1 | -
A-galactosidase (melibiose) | H_2O + Melibiose -> D-Galactose + D-Glucose | cytosol | 3.2.1.22 | WP_062443863.1 or WP_062443876.1 | -
Sucrose hydrolyzing enzyme | H_2O + Sucrose -> D-Fructose + D-Glucose | cytosol | 2.4.1.10, 2.4.1.4, 2.4.1.9, 3.2.1.10, 3.2.1.20, 3.2.1.26, 3.2.1.48 | WP_062438143.1 or WP_062440165.1 | -

Genes: WP_062443863.1, WP_062443876.1, WP_062438143.1, WP_062440165.1

Subsystem: Plant polysaccharide degradation